One subsystem of Model Exported from COBRA Toolbox (emilpaulitz/PCM), a genome-scale metabolic model of an organism or community that the file does not name: 8 reactions and 4 genes.

reaction | equation | compartment | EC | gene rule | PMID
prephenate hydro-lyase (decarboxylating; phenylpyruvate-forming) | H+, proton + Prephenate + 64.8142 prot_G00088 => H2O, water + Phenylpyruvate + CO2, carbon dioxide | chloroplast | 4.2.1.91, 4.2.1.51 | ATSah_0_1G17060 | -
prephenate hydro-lyase (decarboxylating; phenylpyruvate-forming) (reversible) | H2O, water + Phenylpyruvate + CO2, carbon dioxide + 1.70005 prot_G00088 => H+, proton + Prephenate | chloroplast | 4.2.1.91, 4.2.1.51 | ATSah_0_1G17060 | -
prephenate hydro-lyase (decarboxylating; phenylpyruvate-forming) | H+, proton + Prephenate + 66.7292 prot_G00518 => H2O, water + Phenylpyruvate + CO2, carbon dioxide | chloroplast | 4.2.1.91, 4.2.1.51 | ATSah_0_2G28380 | -
prephenate hydro-lyase (decarboxylating; phenylpyruvate-forming) (reversible) | H2O, water + Phenylpyruvate + CO2, carbon dioxide + 1.75027 prot_G00518 => H+, proton + Prephenate | chloroplast | 4.2.1.91, 4.2.1.51 | ATSah_0_2G28380 | -
prephenate hydro-lyase (decarboxylating; phenylpyruvate-forming) | H+, proton + Prephenate + 61.1389 prot_G00836 => H2O, water + Phenylpyruvate + CO2, carbon dioxide | chloroplast | 4.2.1.91, 4.2.1.51 | ATSah_0_3G16940 | -
prephenate hydro-lyase (decarboxylating; phenylpyruvate-forming) (reversible) | H2O, water + Phenylpyruvate + CO2, carbon dioxide + 1.60364 prot_G00836 => H+, proton + Prephenate | chloroplast | 4.2.1.91, 4.2.1.51 | ATSah_0_3G16940 | -
prephenate hydro-lyase (decarboxylating; phenylpyruvate-forming) | H+, proton + Prephenate + 66.3941 prot_G01278 => H2O, water + Phenylpyruvate + CO2, carbon dioxide | chloroplast | 4.2.1.91, 4.2.1.51 | ATSah_0_5G29260 | -
prephenate hydro-lyase (decarboxylating; phenylpyruvate-forming) (reversible) | H2O, water + Phenylpyruvate + CO2, carbon dioxide + 1.74148 prot_G01278 => H+, proton + Prephenate | chloroplast | 4.2.1.91, 4.2.1.51 | ATSah_0_5G29260 | -

Genes: ATSah_0_1G17060, ATSah_0_2G28380, ATSah_0_3G16940, ATSah_0_5G29260

Subsystem: MetaCyc:L-phenylalanine biosynthesis III (cytosolic, plants)